Pentose phosphate pathway in Campylobacter jejuni subsp jejuni 1854
Subsystem of AGORA2 Campylobacter jejuni subsp jejuni 1854, a genome-scale metabolic model of Campylobacter jejuni subsp jejuni 1854, version 2.01. It holds 8 reactions and 11 genes.

1. gluconate 2-dehydrogenase (acceptor), EC 1.1.99.3
   Flavin adenine dinucleotide oxidized + D-gluconate => 2-Dehydro-D-gluconate + Flavin adenine dinucleotide reduced  (cytosol)
   Genes: CJE77_RS02005

2. Sedoheptulose 1,7-bisphosphate D-glyceraldehyde-3-phosphate-lyase, EC 4.1.2.13
   Sedoheptulose 1,7-bisphosphate <=> Dihydroxyacetone phosphate + D-Erythrose 4-phosphate  (cytosol)
   Genes: CJE77_RS00965

3. Transaldolase, EC 2.2.1.2
   Glyceraldehyde 3-phosphate + Sedoheptulose 7-phosphate <=> D-Erythrose 4-phosphate + D-Fructose 6-phosphate  (cytosol)
   Genes: 889233.3.233_41.peg

4. Transketolase, EC 2.2.1.1
   D-Erythrose 4-phosphate + D-xylulose 5-phosphate(2-) <=> D-Fructose 6-phosphate + Glyceraldehyde 3-phosphate  (cytosol)
   Genes: 889233.3.152_42.peg

5. D-xylulose-5-phosphate:thiamin diphosphate glycolaldehydetransferase
   proton + Thiamine diphosphate + D-xylulose 5-phosphate(2-) <=> alpha,beta-Dihydroxyethyl-ThDP + Glyceraldehyde 3-phosphate  (cytosol)
   Genes: WP_002926956.1

6. Transketolase, EC 2.2.1.1
   alpha-D-Ribose 5-phosphate + D-xylulose 5-phosphate(2-) <=> Glyceraldehyde 3-phosphate + Sedoheptulose 7-phosphate  (cytosol)
   Genes: 889233.3.152_42.peg

7. Phosphoribosylpyrophosphate Synthetase, EC 2.7.6.1
   ATP + alpha-D-Ribose 5-phosphate <=> AMP + proton + 5-Phospho-alpha-D-ribose 1-diphosphate  (cytosol)
   Genes: WP_002868123.1 or CJE77_RS07375

8. Ribulose 5-Phosphate 3-Epimerase, EC 5.1.3.1
   D-ribulose 5-phosphate(2-) <=> D-xylulose 5-phosphate(2-)  (cytosol)
   Genes: (WP_002859889.1 or CJE77_RS05080) or (WP_002871486.1 or CJE77_RS00415)

Genes: CJE77_RS02005, CJE77_RS00965, WP_002868123.1, CJE77_RS07375, WP_002859889.1, CJE77_RS05080, WP_002871486.1, CJE77_RS00415, 889233.3.233_41.peg, WP_002926956.1, 889233.3.152_42.peg